Lysine biosynthesis in Clostridium sp. CAG:964
Subsystem of 1262848.0 (lanl/friendlyNets), a genome-scale metabolic model of Clostridium sp. CAG:964. It holds 9 reactions and 6 genes.
The model file names no subsystems; reactions are grouped by the subsystem or pathway that their identifiers have in BiGG, VMH, KEGG or MetaCyc, so a group may be only a fragment of its pathway.

reaction | equation | compartment | EC | gene rule | PMID
UDP-N-acetylmuramoyl-L-alanyl-D-glutamate:(L)-meso-2,6-diaminoheptanedioate gamma-ligase (ADP-forming) | meso-2,6-Diaminopimelate + UDP-N-acetylmuramoyl-L-alanyl-D-glutamate + ATP => ADP + Phosphate + H+ + UDP-N-acetylmuramoyl-L-alanyl-D-gamma-glutamyl-meso-2-6-diaminopimelate | cytosol | 6.3.2.13 | CDC81891.1 | -
UDP-N-acetylmuramoyl-L-alanyl-D-glutamyl-meso-2,6-diaminoheptanedioate:D-alanyl-D-alanine ligase(ADP-forming) | ATP + Ala-Ala + UDP-N-acetylmuramoyl-L-alanyl-D-gamma-glutamyl-meso-2-6-diaminopimelate => ADP + Phosphate + H+ + UDP-N-acetylmuramoyl-L-alanyl-D-glutamyl-6-carboxy-L-lysyl-D-alanyl- D-alanine | cytosol | 6.3.2.10, 6.3.2.15 | CDC80089.1 | -
meso-2,6-diaminoheptanedioate carboxy-lyase (L-lysine-forming) | H+ + meso-2,6-Diaminopimelate => CO2 + L-Lysine | cytosol | 4.1.1.20 | CDC77865.1 | -
LL-2,6-diaminoheptanedioate:2-oxoglutarate aminotransferase | LL-2,6-Diaminopimelate + 2-Oxoglutarate => tetrahydrodipicolinate + H2O + L-Glutamate + H+ | cytosol | 2.6.1.83 | CDC81312.1 | -
2,3,4,5-Tetrahydrodipicolinate:NADP+ oxidoreductase | NADP + tetrahydrodipicolinate <=> NADPH + H+ + Dihydrodipicolinate | cytosol | 1.3.1.26 | CDC81593.1 | -
2,3,4,5-tetrahydrodipicolinate:NADP+ 4-oxidoreductase | H2O + NADP + tetrahydrodipicolinate <=> NADPH + H+ + (2S,4S)-4-Hydroxy-2,3,4,5-tetrahydrodipicolinate | cytosol | - | CDC81593.1 | -
L-aspartate-4-semialdehyde hydro-lyase [adding pyruvate and cyclizing; (2S,4S)-4-hydroxy-2,3,4,5-tetrahydrodipicolinate-forming] | Pyruvate + L-Aspartate4-semialdehyde <=> (2S,4S)-4-Hydroxy-2,3,4,5-tetrahydrodipicolinate + H2O + H+ | cytosol | 4.3.3.7 | CDC81595.1 | -
2,3,4,5-tetrahydrodipicolinate:NAD+ 4-oxidoreductase | H2O + NAD + tetrahydrodipicolinate <=> NADH + H+ + (2S,4S)-4-Hydroxy-2,3,4,5-tetrahydrodipicolinate | cytosol | 1.17.1.8 | CDC81593.1 | -
rxn03012 | L-2-Amino-6-oxopimelate => H2O + H+ + tetrahydrodipicolinate | cytosol | 3.5.99.- | - | -